One subsystem of output_orthofinder_from_sf301 (PaulineGHG/aucomana), a genome-scale metabolic model of an organism or community that the file does not name: 3 reactions and 4 genes.

1. peptidoglycan synthetase, penicillin-binding protein 1A
   a nascent peptidoglycan with (L-alanyl-γ-D-glutamyl-meso-2,6-diaminopimeloyl-D-alanyl-D-alanine) pentapeptide + H2O -> a nascent peptidoglycan with (L-alanyl-γ-D-glutamyl-meso-2,6-diaminopimeloyl-D-alanine) tetrapeptide + D-alanine  (cytosol)
   Genes: (ECIAI1_3535) or (ECIAI1_0147)

2. peptidoglycan synthetase, penicillin-binding protein 1A
   a nascent peptidoglycan with (L-alanyl-γ-D-glutamyl-meso-2,6-diaminopimeloyl-D-alanyl-D-alanine) pentapeptide + ditrans,octacis-undecaprenyldiphospho-[(N-acetyl-β-D-glucosaminyl)-(1,4)-]-N-acetyl-α-D-muramoyl-L-alanyl-γ-D-glutamyl-meso-2,6-diaminopimeloyl-D-alanyl-D-alanine -> a nascent peptidoglycan with (L-alanyl-γ-D-glutamyl-meso-2,6-diaminopimeloyl-D-alanyl-D-alanine) pentapeptide + di-trans,octa-cis-undecaprenyl diphosphate  (cytosol)
   Genes: (ECIAI1_3535) or (ECIAI1_0147)

3. peptidoglycan transpeptidase (Gram-negative bacteria)
   a peptidoglycan with (L-alanyl-γ-D-glutamyl-meso-2,6-diaminopimeloyl-D-alanine) tetrapeptide + a nascent peptidoglycan with (L-alanyl-γ-D-glutamyl-meso-2,6-diaminopimeloyl-D-alanyl-D-alanine) pentapeptide -> a nascent peptidoglycan with D,D cross-links (meso-diaminopimelate containing) + D-alanine  (cytosol)
   Genes: (ECIAI1_0083) or (ECIAI1_3535) or (ECIAI1_0619) or (ECIAI1_0147)

Subsystem: peptidoglycan maturation (meso-diaminopimelate containing)